Cardiolipin Biosynthesis CL(i-13:0/a-17:0/18:2(9Z,11Z)/a-13:0) (SMP0055909, PW056826)

Organism: Homo sapiens
Category: Disease

Summary
Cardiolipin (CL) is an important component of the inner mitochondrial membrane where it constitutes about 20% of the total lipid composition. It is essential for the optimal function of numerous enzymes that are involved in mitochondrial energy metabolism. (Wikipedia) Cardiolipin biosynthesis occurs mainly in the mitochondria, but there also exists an alternative synthesis route for CDP-diacylglycerol that takes place in the endoplasmic reticulum. This second route may supplement this pathway. All membrane-localized enzymes are coloured dark green in the image. First, dihydroxyacetone phosphate (or glycerone phosphate) from glycolysis is used by the cytosolic enzyme glycerol-3-phosphate dehydrogenase [NAD(+)] to synthesize sn-glycerol 3-phosphate. Second, the mitochondrial outer membrane enzyme glycerol-3-phosphate acyltransferase esterifies an acyl-group to the sn-1 position of sn-glycerol 3-phosphate to form 1-acyl-sn-glycerol 3-phosphate (lysophosphatidic acid or LPA). Third, the enzyme 1-acyl-sn-glycerol-3-phosphate acyltransferase converts LPA into phosphatidic acid (PA or 1,2-diacyl-sn-glycerol 3-phosphate) by esterifying an acyl-group to the sn-2 position of the glycerol backbone. PA is then transferred to the inner mitochondrial membrane to continue cardiolipin synthesis. Fourth, magnesium-dependent phosphatidate cytidylyltransferase catalyzes the conversion of PA into CDP-diacylglycerol. Fifth, CDP-diacylglycerol--glycerol-3-phosphate 3-phosphatidyltransferase synthesizes phosphatidylglycerophosphate (PGP). Sixth, phosphatidylglycerophosphatase and protein-tyrosine phosphatase dephosphorylates PGP to form phosphatidylglycerol (PG). Last, cardiolipin synthase catalyzes the synthesis of cardiolipin by transferring a phosphatidyl group from a second CDP-diacylglycerol to PG. It requires a divalent metal cation cofactor. Newly synthesized cardiolipins undergo remodeling, a process carried out by the enzyme tafazzin. A mutated tafazzin gene disrupts this post-synthetic remodeling and causes Barth syndrome (BTHS), an X-linked human disease (PMID: 16973164). BTHS patients seem to lack acyl specificity and consequently, many potential cardiolipin species can exist (PMID: 16226238).

Steps
1. NADH + Dihydroxyacetone phosphate + Hydrogen Ion => NAD + Glycerol 3-phosphate; catalyst: Glycerol-3-phosphate dehydrogenase [NAD(+)], cytoplasmic (GPD1)
2. Isotridecanoyl-CoA + Glycerol 3-phosphate => Coenzyme A + LPA(i-13:0/0:0); catalyst: Glycerol-3-phosphate acyltransferase 1, mitochondrial (GPAM)
3. Anteisoheptadecanoyl-CoA + LPA(i-13:0/0:0) => Coenzyme A + PA(i-13:0/a-17:0); catalyst: 1-acyl-sn-glycerol-3-phosphate acyltransferase epsilon (AGPAT5)
4. Cytidine triphosphate + PA(i-13:0/a-17:0) => CDP-DG(i-13:0/a-17:0) + Pyrophosphate; catalyst: Phosphatidate cytidylyltransferase 2 (CDS2); EC 2.7.7.41
5. CDP-DG(i-13:0/a-17:0) + Glycerol 3-phosphate => Cytidine monophosphate + PGP(i-13:0/a-17:0); catalyst: CDP-diacylglycerol--glycerol-3-phosphate 3-phosphatidyltransferase, mitochondrial (PGS1); EC 2.7.8.5
6. Water + PGP(i-13:0/a-17:0) => PG(i-13:0/a-17:0) + Phosphate; catalyst: Phosphatidylglycerophosphatase and protein-tyrosine phosphatase 1 (PTPMT1)
7. PG(i-13:0/a-17:0) + CDP-DG(18:2(9Z,11Z)/a-13:0) => Cytidine monophosphate + CL(i-13:0/a-17:0/18:2(9Z,11Z)/a-13:0); catalyst: Cardiolipin synthase (CRLS1)

Linked pathways
Glycolysis via Dihydroxyacetone phosphate

Proteins
Phosphatidate cytidylyltransferase 2 (CDS2, O95674); Cardiolipin synthase (CRLS1, Q9UJA2); CDP-diacylglycerol--glycerol-3-phosphate 3-phosphatidyltransferase, mitochondrial (PGS1, Q32NB8); Glycerol-3-phosphate acyltransferase 1, mitochondrial (GPAM, Q9HCL2); Glycerol-3-phosphate dehydrogenase [NAD(+)], cytoplasmic (GPD1, P21695); Phosphatidylglycerophosphatase and protein-tyrosine phosphatase 1 (PTPMT1, Q8WUK0); 1-acyl-sn-glycerol-3-phosphate acyltransferase epsilon (AGPAT5, Q9NUQ2)

Metabolites
Anteisoheptadecanoyl-CoA; CDP-DG(18:2(9Z,11Z)/a-13:0); CDP-DG(i-13:0/a-17:0); CL(i-13:0/a-17:0/18:2(9Z,11Z)/a-13:0); Coenzyme A; Cytidine monophosphate; Cytidine triphosphate; Dihydroxyacetone phosphate; Glycerol 3-phosphate; Hydrogen Ion; Isotridecanoyl-CoA; LPA(i-13:0/0:0); NAD; NADH; PA(i-13:0/a-17:0); PG(i-13:0/a-17:0); PGP(i-13:0/a-17:0); Phosphate; Pyrophosphate; Water

References
PMID 16678169, PMID 21173190, PMID 22409430, PMID 18238778, PMID 16460752, PMID 24549054, PMID 7772607, PMID 14702039, PMID 17974005